Pathway: Peptidoglycan biosynthesis - Streptococcus pneumoniae 670-6B (serotype 6B)
KEGG pathway snb00550
Organism: Streptococcus pneumoniae 670-6B (serotype 6B) (Prokaryotes > Bacteria > Bacilli > Streptococcus)
Derived from the reference map by orthology, which does not show that the pathway is active here.
Class: Metabolism > Glycan biosynthesis and metabolism

Peptidoglycan is a macromolecule made of long aminosugar strands cross-linked by short peptides. It forms the cell wall in bacteria surrounding the cytoplasmic membrane. The glycan strands are typically comprised of repeating N-acetylglucosamine (GlcNAc) and N-acetylmuramic acid (MurNAc) disaccharides. Each MurNAc is linked to a peptide of three to five amino acid residues. Disaccharide subunits are first assembled on the cytoplasmic side of the bacterial membrane on a polyisoprenoid anchor (lipid I and II). Polymerization of disaccharide subunits by transglycosylases and cross-linking of glycan strands by transpeptidases occur on the other side of the membrane. Bacterial cell wall biosynthesis inhibitors form a major class of antibiotics.

[Reactions]
* UDP-N-acetyl-alpha-D-glucosamine => UDP-N-acetyl-3-(1-carboxyvinyl)-D-glucosamine. Phosphoenolpyruvate + UDP-N-acetyl-alpha-D-glucosamine <=> UDP-N-acetyl-3-(1-carboxyvinyl)-D-glucosamine + Orthophosphate (R00660, EC 2.5.1.7). Catalysed by UDP-N-acetylglucosamine 1-carboxyvinyltransferase: SP670_1257, SP670_2044.
* UDP-N-acetyl-3-(1-carboxyvinyl)-D-glucosamine => UDP-N-acetylmuramate. UDP-N-acetylmuramate + NAD+ <=> UDP-N-acetyl-3-(1-carboxyvinyl)-D-glucosamine + NADH + H+ (R03191, EC 1.3.1.98). Catalysed by UDP-N-acetylmuramate dehydrogenase: murB (SP670_0907).
* UDP-N-acetylmuramate => UDP-N-acetylmuramoyl-L-alanine. ATP + UDP-N-acetylmuramate + L-Alanine <=> ADP + Orthophosphate + UDP-N-acetylmuramoyl-L-alanine (R03193, EC 6.3.2.8). Catalysed by UDP-N-acetylmuramate--alanine ligase: murC (SP670_1601).
* UDP-N-acetylmuramoyl-L-alanine => UDP-N-acetylmuramoyl-L-alanyl-D-glutamate. ATP + UDP-N-acetylmuramoyl-L-alanine + D-Glutamate <=> ADP + Orthophosphate + UDP-N-acetylmuramoyl-L-alanyl-D-glutamate (R02783, EC 6.3.2.9). Catalysed by UDP-N-acetylmuramoylalanine--D-glutamate ligase: murD (SP670_0745).
* UDP-N-acetylmuramoyl-L-alanyl-D-glutamate => UDP-N-acetylmuramoyl-L-alanyl-gamma-D-glutamyl-L-lysine. ATP + UDP-N-acetylmuramoyl-L-alanyl-D-glutamate + L-Lysine <=> ADP + Orthophosphate + UDP-N-acetylmuramoyl-L-alanyl-gamma-D-glutamyl-L-lysine (R02786, EC 6.3.2.7). Catalysed by UDP-N-acetylmuramoyl-L-alanyl-D-glutamate-L-lysine ligase: SP670_1613.
* UDP-N-acetylmuramoyl-L-alanyl-gamma-D-glutamyl-L-lysine + D-Alanyl-D-alanine => UDPMurNAc(oyl-L-Ala-D-gamma-Glu-L-Lys-D-Ala-D-Ala). ATP + UDP-N-acetylmuramoyl-L-alanyl-gamma-D-glutamyl-L-lysine + D-Alanyl-D-alanine <=> ADP + Orthophosphate + UDPMurNAc(oyl-L-Ala-D-gamma-Glu-L-Lys-D-Ala-D-Ala) (R04573, EC 6.3.2.10). Catalysed by UDP-N-acetylmuramoyl-tripeptide--D-alanyl-D-alanine ligase: SP670_1757.
* UDPMurNAc(oyl-L-Ala-D-gamma-Glu-L-Lys-D-Ala-D-Ala) + di-trans,poly-cis-Undecaprenyl phosphate => MurAc(oyl-L-Ala-D-gamma-Glu-L-Lys-D-Ala-D-Ala)-diphospho-undecaprenol. UDPMurNAc(oyl-L-Ala-D-gamma-Glu-L-Lys-D-Ala-D-Ala) + di-trans,poly-cis-Undecaprenyl phosphate <=> UMP + MurAc(oyl-L-Ala-D-gamma-Glu-L-Lys-D-Ala-D-Ala)-diphospho-undecaprenol (R05629, EC 2.7.8.13). Catalysed by phospho-N-acetylmuramoyl-pentapeptide-transferase: mraY (SP670_0406).
* MurAc(oyl-L-Ala-D-gamma-Glu-L-Lys-D-Ala-D-Ala)-diphospho-undecaprenol => Undecaprenyl-diphospho-N-acetylmuramoyl-(N-acetylglucosamine)-L-alanyl-gamma-D-glutamyl-L-lysyl-D-alanyl-D-alanine. MurAc(oyl-L-Ala-D-gamma-Glu-L-Lys-D-Ala-D-Ala)-diphospho-undecaprenol + UDP-N-acetyl-alpha-D-glucosamine <=> Undecaprenyl-diphospho-N-acetylmuramoyl-(N-acetylglucosamine)-L-alanyl-gamma-D-glutamyl-L-lysyl-D-alanyl-D-alanine + UDP (R05662, EC 2.4.1.227). Catalysed by UDP-N-acetylglucosamine--N-acetylmuramyl-(pentapeptide) pyrophosphoryl-undecaprenol N-acetylglucosamine transferase: SP670_0746.
* Undecaprenyl-diphospho-N-acetylmuramoyl-(N-acetylglucosamine)-L-alanyl-gamma-D-glutamyl-L-lysyl-D-alanyl-D-alanine => Undecaprenyl-diphospho-N-acetylmuramoyl-(N-acetylglucosamine)-L-alanyl-D-isoglutaminyl-L-lysyl-D-alanyl-D-alanine. ATP + Undecaprenyl-diphospho-N-acetylmuramoyl-(N-acetylglucosamine)-L-alanyl-gamma-D-glutamyl-L-lysyl-D-alanyl-D-alanine + Ammonia <=> ADP + Orthophosphate + Undecaprenyl-diphospho-N-acetylmuramoyl-(N-acetylglucosamine)-L-alanyl-D-isoglutaminyl-L-lysyl-D-alanyl-D-alanine (R05030, EC 6.3.5.13). Catalysed by lipid II isoglutaminyl synthase (glutamine-hydrolysing): SP670_1673; lipid II isoglutaminyl synthase (glutamine-hydrolysing): SP670_1672.
* Undecaprenyl-diphospho-N-acetylmuramoyl-(N-acetylglucosamine)-L-alanyl-gamma-D-glutamyl-L-lysyl-D-alanyl-D-alanine => Undecaprenyl-diphospho-N-acetylmuramoyl-(N-acetylglucosamine)-L-alanyl-gamma-D-glutamyl-L-lysyl-(L-alanyl)-D-alanyl-D-alanine. L-Alanyl-tRNA + Undecaprenyl-diphospho-N-acetylmuramoyl-(N-acetylglucosamine)-L-alanyl-gamma-D-glutamyl-L-lysyl-D-alanyl-D-alanine <=> tRNA(Ala) + Undecaprenyl-diphospho-N-acetylmuramoyl-(N-acetylglucosamine)-L-alanyl-gamma-D-glutamyl-L-lysyl-(L-alanyl)-D-alanyl-D-alanine (R08779, EC 2.3.2.10). Catalysed by serine/alanine adding enzyme: SP670_0673.
* Undecaprenyl-diphospho-N-acetylmuramoyl-(N-acetylglucosamine)-L-alanyl-gamma-D-glutamyl-L-lysyl-(L-alanyl)-D-alanyl-D-alanine => Undecaprenyl-diphospho-N-acetylmuramoyl-(N-acetylglucosamine)-L-alanyl-gamma-D-glutamyl-L-lysyl-(L-alanyl-L-alanyl)-D-alanyl-D-alanine. L-Alanyl-tRNA + Undecaprenyl-diphospho-N-acetylmuramoyl-(N-acetylglucosamine)-L-alanyl-gamma-D-glutamyl-L-lysyl-(L-alanyl)-D-alanyl-D-alanine <=> tRNA(Ala) + Undecaprenyl-diphospho-N-acetylmuramoyl-(N-acetylglucosamine)-L-alanyl-gamma-D-glutamyl-L-lysyl-(L-alanyl-L-alanyl)-D-alanyl-D-alanine (R08780, EC 2.3.2.-). Catalysed by alanine adding enzyme: SP670_0674.
* UDP-N-acetylmuramoyl-L-alanyl-gamma-D-glutamyl-meso-2,6-diaminopimelate + D-Alanyl-D-alanine => UDP-N-acetylmuramoyl-L-alanyl-D-glutamyl-6-carboxy-L-lysyl-D-alanyl-D-alanine. ATP + UDP-N-acetylmuramoyl-L-alanyl-gamma-D-glutamyl-meso-2,6-diaminopimelate + D-Alanyl-D-alanine <=> ADP + Orthophosphate + UDP-N-acetylmuramoyl-L-alanyl-D-glutamyl-6-carboxy-L-lysyl-D-alanyl-D-alanine (R04617, EC 6.3.2.10). Catalysed by UDP-N-acetylmuramoyl-tripeptide--D-alanyl-D-alanine ligase: SP670_1757.
* UDP-N-acetylmuramoyl-L-alanyl-D-glutamyl-6-carboxy-L-lysyl-D-alanyl-D-alanine + di-trans,poly-cis-Undecaprenyl phosphate => Undecaprenyl-diphospho-N-acetylmuramoyl-L-alanyl-D-glutamyl-meso-2,6-diaminopimeloyl-D-alanyl-D-alanine. UDP-N-acetylmuramoyl-L-alanyl-D-glutamyl-6-carboxy-L-lysyl-D-alanyl-D-alanine + di-trans,poly-cis-Undecaprenyl phosphate <=> UMP + Undecaprenyl-diphospho-N-acetylmuramoyl-L-alanyl-D-glutamyl-meso-2,6-diaminopimeloyl-D-alanyl-D-alanine (R05630, EC 2.7.8.13). Catalysed by phospho-N-acetylmuramoyl-pentapeptide-transferase: mraY.
* Undecaprenyl-diphospho-N-acetylmuramoyl-L-alanyl-D-glutamyl-meso-2,6-diaminopimeloyl-D-alanyl-D-alanine => Undecaprenyl-diphospho-N-acetylmuramoyl-(N-acetylglucosamine)-L-alanyl-D-glutamyl-meso-2,6-diaminopimeloyl-D-alanyl-D-alanine. Undecaprenyl-diphospho-N-acetylmuramoyl-L-alanyl-D-glutamyl-meso-2,6-diaminopimeloyl-D-alanyl-D-alanine + UDP-N-acetyl-alpha-D-glucosamine <=> Undecaprenyl-diphospho-N-acetylmuramoyl-(N-acetylglucosamine)-L-alanyl-D-glutamyl-meso-2,6-diaminopimeloyl-D-alanyl-D-alanine + UDP (R05032, EC 2.4.1.227). Catalysed by UDP-N-acetylglucosamine--N-acetylmuramyl-(pentapeptide) pyrophosphoryl-undecaprenol N-acetylglucosamine transferase: SP670_0746.
* UDP-N-acetyl-3-(1-carboxyvinyl)-D-glucosamine => UDP-N-acetylmuramate. UDP-N-acetylmuramate + NADP+ <=> UDP-N-acetyl-3-(1-carboxyvinyl)-D-glucosamine + NADPH + H+ (R03192, EC 1.3.1.98). Catalysed by UDP-N-acetylmuramate dehydrogenase: murB.
* D-Alanine <=> D-Alanyl-D-alanine. ATP + 2 D-Alanine <=> ADP + Orthophosphate + D-Alanyl-D-alanine (R01150, EC 6.3.2.4). Catalysed by D-alanine-D-alanine ligase: SP670_1758.
* di-trans,poly-cis-Undecaprenol => di-trans,poly-cis-Undecaprenyl phosphate. ATP + di-trans,poly-cis-Undecaprenol <=> ADP + di-trans,poly-cis-Undecaprenyl phosphate (R05626, EC 2.7.1.66). Catalysed by undecaprenol kinase: SP670_1351.
* trans,trans-Farnesyl diphosphate => di-trans,poly-cis-Undecaprenyl diphosphate. trans,trans-Farnesyl diphosphate + 8 Isopentenyl diphosphate <=> di-trans,poly-cis-Undecaprenyl diphosphate + 8 Diphosphate (R06447, EC 2.5.1.31). Catalysed by undecaprenyl diphosphate synthase: uppS (SP670_0334).
* di-trans,poly-cis-Undecaprenyl diphosphate => di-trans,poly-cis-Undecaprenyl phosphate. di-trans,poly-cis-Undecaprenyl diphosphate + H2O <=> di-trans,poly-cis-Undecaprenyl phosphate + Orthophosphate (R05627, EC 3.6.1.27). Catalysed by undecaprenyl-diphosphatase: SP670_0533.

[Other genes on the map]
* SP670_0437: penicillin-binding protein 1a [K05366; EC 2.4.99.28, 3.4.16.4]
* SP670_2089: penicillin-binding protein 2A [K12555; EC 2.4.99.28, 3.4.16.4]
* SP670_1272: cell division protein FtsW [K03588; EC 2.4.99.28]
* SP670_1520: RodA [K05837; EC 2.4.99.28]
* SP670_1452: D-alanyl-D-alanine carboxypeptidase [K07258; EC 3.4.16.4]
* SP670_0687: D-alanyl-D-alanine carboxypeptidase [K07260; EC 3.4.17.14]
* SP670_2239: penicillin-binding protein 1B [K03693]
* SP670_1760: penicillin-binding protein 2B [K00687]
* SP670_0405: penicillin-binding protein 2X [K12556]

[Compounds on the reference map, across all species]
UDP-N-acetyl-alpha-D-glucosamine; D-Alanine; trans,trans-Farnesyl diphosphate; UDP-N-acetylmuramoyl-L-alanyl-D-glutamate; D-Alanyl-D-alanine; UDP-N-acetylmuramate; UDP-N-acetylmuramoyl-L-alanine; di-trans,poly-cis-Undecaprenyl diphosphate; UDP-N-acetyl-3-(1-carboxyvinyl)-D-glucosamine; UDPMurNAc(oyl-L-Ala-D-gamma-Glu-L-Lys-D-Ala-D-Ala); MurAc(oyl-L-Ala-D-gamma-Glu-L-Lys-D-Ala-D-Ala)-diphospho-undecaprenol; UDP-N-acetylmuramoyl-L-alanyl-gamma-D-glutamyl-meso-2,6-diaminopimelate; UDP-N-acetylmuramoyl-L-alanyl-D-glutamyl-6-carboxy-L-lysyl-D-alanyl-D-alanine; UDP-N-acetylmuramoyl-L-alanyl-gamma-D-glutamyl-L-lysine; Undecaprenyl-diphospho-N-acetylmuramoyl-(N-acetylglucosamine)-L-alanyl-gamma-D-glutamyl-L-lysyl-D-alanyl-D-alanine; Undecaprenyl-diphospho-N-acetylmuramoyl-(N-acetylglucosamine)-L-alanyl-D-isoglutaminyl-L-lysyl-D-alanyl-D-alanine; Undecaprenyl-diphospho-N-acetylmuramoyl-(N-acetylglucosamine)-L-alanyl-D-isoglutaminyl-L-lysyl-(glycyl)5-D-alanyl-D-alanine; Crosslinked peptidoglycan; Undecaprenyl-diphospho-N-acetylmuramoyl-L-alanyl-D-glutamyl-meso-2,6-diaminopimeloyl-D-alanyl-D-alanine; Undecaprenyl-diphospho-N-acetylmuramoyl-(N-acetylglucosamine)-L-alanyl-D-glutamyl-meso-2,6-diaminopimeloyl-D-alanyl-D-alanine; Undecaprenyl-diphospho-N-acetylmuramoyl-(N-acetylglucosamine)-L-alanyl-D-isoglutaminyl-L-lysyl-(glycyl)-D-alanyl-D-alanine; Undecaprenyl-diphospho-N-acetylmuramoyl-(N-acetylglucosamine)-L-alanyl-D-isoglutaminyl-L-lysyl-(glycyl)3-D-alanyl-D-alanine; Undecaprenyl-diphospho-N-acetylmuramoyl-(N-acetylglucosamine)-L-alanyl-gamma-D-glutamyl-L-lysyl-(L-alanyl-L-alanyl)-D-alanyl-D-alanine; Undecaprenyl-diphospho-N-acetylmuramoyl-(N-acetylglucosamine)-L-alanyl-gamma-D-glutamyl-L-lysyl-(L-alanyl)-D-alanyl-D-alanine; di-trans,poly-cis-Undecaprenyl phosphate; di-trans,poly-cis-Undecaprenol; UDP-N-acetyl-alpha-D-muramoyl-L-alanyl-L-glutamate

[Related pathways]
* D-Amino acid metabolism; Amino sugar and nucleotide sugar metabolism; Terpenoid backbone biosynthesis
